Organism: Homo sapiens
Category: Metabolic

## Description
A triglyceride (TG, triacylglycerol, TAG, or triacylglyceride) is an ester derived from glycerol and three fatty acids. Triglycerides are the main constituents of body fat in humans and other animals, as well as vegetable fat. They are also present in the blood to enable the bidirectional transference of adipose fat and blood glucose from the liver, and are a major component of human skin oils. (Wikipedia) De novo biosynthesis of triglycerides is also known as the phosphatidic acid pathway, and it is mainly associated with the liver and adipose tissue. All membrane-localized enzymes are coloured dark green in the image. First, dihydroxyacetone phosphate (or glycerone phosphate) from glycolysis is used by the cytosolic enzyme glycerol-3-phosphate dehydrogenase [NAD(+)] to synthesize sn-glycerol 3-phosphate. Second, the mitochondrial outer membrane enzyme glycerol-3-phosphate acyltransferase esterifies an acyl-group to the sn-1 position of sn-glycerol 3-phosphate to form 1-acyl-sn-glycerol 3-phosphate (lysophosphatidic acid or LPA). The next three steps are localized to the endoplasmic reticulum membrane. The enzyme 1-acyl-sn-glycerol-3-phosphate acyltransferase converts LPA into phosphatidic acid (1,2-diacyl-sn-glycerol 3-phosphate) by esterifying an acyl-group to the sn-2 position of the glycerol backbone. Next, magnesium-dependent phosphatidate phosphatase catalyzes the conversion of phosphatidic acid into diacylglycerol. Last, the enzyme diacylglycerol O-acyltransferase synthesizes triacylglycerol from diacylglycerol and a fatty acyl-CoA.

## Proteins
Glycerol-3-phosphate acyltransferase 1, mitochondrial (GPAM, Q9HCL2); Glycerol-3-phosphate dehydrogenase [NAD(+)], cytoplasmic (GPD1, P21695); 1-acyl-sn-glycerol-3-phosphate acyltransferase alpha (AGPAT1, Q99943); Diacylglycerol O-acyltransferase 1 (DGAT1, O75907); Phosphatidate phosphatase LPIN1 (LPIN1, Q14693)

## Metabolites
Coenzyme A; DG(i-20:0/i-12:0/0:0); Dihydroxyacetone phosphate; Glycerol 3-phosphate; Hydrogen Ion; Isododecanoyl-CoA; Isoeicosanoyl-CoA; Isopentadecanoyl-CoA; LPA(i-20:0/0:0); NAD; NADH; PA(i-20:0/i-12:0); Phosphate; TG(i-20:0/i-12:0/i-15:0); Water

## Reactions
1. NADH + Dihydroxyacetone phosphate + Hydrogen Ion => NAD + Glycerol 3-phosphate; enzyme: Glycerol-3-phosphate dehydrogenase [NAD(+)], cytoplasmic (GPD1)
2. Isoeicosanoyl-CoA + Glycerol 3-phosphate => Coenzyme A + LPA(i-20:0/0:0); enzyme: Glycerol-3-phosphate acyltransferase 1, mitochondrial (GPAM)
3. LPA(i-20:0/0:0) + Isododecanoyl-CoA => Coenzyme A + PA(i-20:0/i-12:0); enzyme: 1-acyl-sn-glycerol-3-phosphate acyltransferase alpha (AGPAT1)
4. PA(i-20:0/i-12:0) + Water => DG(i-20:0/i-12:0/0:0) + Phosphate; enzyme: Phosphatidate phosphatase LPIN1 (LPIN1)
5. Isopentadecanoyl-CoA + DG(i-20:0/i-12:0/0:0) => Coenzyme A + TG(i-20:0/i-12:0/i-15:0); enzyme: Diacylglycerol O-acyltransferase 1 (DGAT1)

## Linked pathways
Glycolysis via Dihydroxyacetone phosphate

## References
PMID 18238778, PMID 21873652, PMID 16214399, PMID 8944226, PMID 24549054, PMID 7772607, PMID 14702039, PMID 17974005

Pathway: De Novo Triacylglycerol Biosynthesis TG(i-20:0/i-12:0/i-15:0) (SMP0040380, PW041284)